Cofactor and Prosthetic Group Biosynthesis in an organism or community that the file does not name
Subsystem of curated_model_2017_09_19_13:35:42 (gulermalaria/iPfal17_curation), a genome-scale metabolic model of an organism or community that the file does not name. It holds 45 reactions and 38 genes.
The model file names no subsystems; reactions are grouped by the subsystem or pathway that their identifiers have in BiGG, VMH, KEGG or MetaCyc, so a group may be only a fragment of its pathway.

1. S-adenosylmethione:2-demthylmenaquinole methyltransferase (menaquinone 8), EC 2.1.1.163
   2 Demethylmenaquinol 8 + S Adenosyl L methionine → S Adenosyl L homocysteine + H + Menaquinol_8  (cytoplasm)
   Genes: PFE1115c

2. pantothenate kinase, EC 2.7.1.33
   ATP + R_Pantothenate → D 4 Phosphopantothenate + ADP + H  (cytoplasm)
   Genes: PF14_0200 or PF14_0354

3. phosphopantothenate-cysteine ligase, EC 6.3.2.5
   D 4 Phosphopantothenate + CTP + L_Cysteine → N R 4 Phosphopantothenoyl L cysteine + CMP + H + Diphosphate  (cytoplasm)
   Genes: PF11_0036 or PFD0610w

4. Phosphopantothenoylcysteine decarboxylase, EC 4.1.1.36
   N R 4 Phosphopantothenoyl L cysteine + H → CO2 + Pantetheine 4 phosphate  (cytoplasm)
   Genes: MAL8P1_81

5. pantetheine-phosphate adenylyltransferase, EC 2.7.7.3
   ATP + H + Pantetheine 4 phosphate → Dephospho_CoA + Diphosphate  (cytoplasm)
   Genes: PF07_0018

6. GTP cyclohydrolase I, EC 3.5.4.16
   GTP + H2O → 2 Amino 4 hydroxy 6 erythro 1 2 3 trihydroxypropyl dihydropteridine triphosphate + Formate + H  (cytoplasm)
   Genes: PFL1155w

7. 2-amino-4-hydroxy-6-hydroxymethyldihydropteridine diphosphokinase, EC 2.7.6.3
   6 hydroxymethyl dihydropterin + ATP → 6 hydroxymethyl dihydropterin pyrophosphate + AMP + H  (cytoplasm)
   Genes: PF08_0095

8. dihydropteroate synthase, EC 2.5.1.15
   4_Aminobenzoate + 6 hydroxymethyl dihydropterin pyrophosphate → Dihydropteroate + Diphosphate  (cytoplasm)
   Genes: PF08_0095

9. dihydrofolate synthase, EC 6.3.2.12, 6.3.2.17
   ATP + Dihydropteroate + L_Glutamate → ADP + 7 8 Dihydrofolate + H + Phosphate  (cytoplasm)
   Genes: PF13_0140

10. dihydrofolate reductase, EC 1.5.1.3
   7 8 Dihydrofolate + H + Nicotinamide adenine dinucleotide phosphate reduced ⇌ Nicotinamide adenine dinucleotide phosphate + 5 6 7 8 Tetrahydrofolate  (cytoplasm)
   Genes: PFD0830w

11. nicotinamidase, EC 3.5.1.19
   H2O + Nicotinamide → Nicotinate + Ammonium  (cytoplasm)
   Genes: PFC0910w

12. nicotinate phosphoribosyltransferase, EC 6.3.4.21
   ATP + H2O + Nicotinate + 5 Phospho alpha D ribose 1 diphosphate → ADP + Nicotinate D ribonucleotide + Phosphate + Diphosphate  (cytoplasm)
   Genes: PFF1410c

13. coproporphyrinogen oxidase, EC 1.3.3.3
   Coproporphyrinogen_III + 2 H + O2 → 2 CO2 + 2 H2O + Protoporphyrinogen_IX  (cytoplasm)
   Genes: PF11_0436

14. protoporphyrinogen oxidase, EC 1.3.3.4
   1.5 O2 + Protoporphyrinogen_IX → 3 H2O + Protoporphyrin  (cytoplasm)
   Genes: PF10_0275

15. ferrochelatase, EC 4.99.1.1
   Fe2 + Protoporphyrin → 2 H + Protoheme  (cytoplasm)
   Genes: MAL13P1_326

16. protoporphyrinogen oxidase, EC 1.3.3.4
   3 Fumarate + Protoporphyrinogen_IX → Protoporphyrin + 3 Succinate  (cytoplasm)
   Genes: PF10_0275

17. riboflavin kinase, EC 2.7.1.26
   ATP + Riboflavin → ADP + FMN + H  (cytoplasm)
   Genes: MAL13P1_292

18. FMN adenylyltransferase, EC 2.7.7.2
   ATP + FMN + H → Flavin adenine dinucleotide oxidized + Diphosphate  (cytoplasm)
   Genes: PF10_0147

19. hydroxymethylpyrimidine kinase, EC 2.7.1.49
   4 Amino 5 hydroxymethyl 2 methylpyrimidine + ATP → 4 Amino 2 methyl 5 phosphomethylpyrimidine + ADP + H  (cytoplasm)
   Genes: PFE1030c

20. phosphomethylpyrimidine kinase, EC 2.7.4.7
   4 Amino 2 methyl 5 phosphomethylpyrimidine + ATP → 2 Methyl 4 amino 5 hydroxymethylpyrimidine diphosphate + ADP  (cytoplasm)
   Genes: PFE1030c

21. thiamine-phosphate diphosphorylase, EC 2.5.1.3
   2 Methyl 4 amino 5 hydroxymethylpyrimidine diphosphate + 4 Methyl 5 2 phosphoethyl thiazole + H → Diphosphate + Thiamin_monophosphate  (cytoplasm)
   Genes: PFF0680c

22. thiamine-phosphate kinase, EC 2.7.4.16
   ATP + Thiamin_monophosphate → ADP + Thiamine_diphosphate  (cytoplasm)

23. Acidphosphatase, EC 3.1.3.2
   2 H2O + Thiamine_diphosphate → H + 2 Phosphate + Thiamin  (cytoplasm)

24. chorismate lyase, EC 4.1.3.40
   chorismate → 4_Hydroxybenzoate + Pyruvate  (cytoplasm)

25. dimethylallyltranstransferase, EC 2.5.1.1
   Dimethylallyl_diphosphate + Isopentenyl_diphosphate → Geranyl_diphosphate + Diphosphate  (cytoplasm)
   Genes: PF11_0295

26. geranyltranstransferase, EC 2.5.1.10
   Geranyl_diphosphate + Isopentenyl_diphosphate → Farnesyl_diphosphate + Diphosphate  (cytoplasm)
   Genes: PF11_0295

27. Undecaprenyl diphosphate synthase, EC 2.5.1, 2.5.1.31, 2.5.1.
   Farnesyl_diphosphate + 8 Isopentenyl_diphosphate → 8 Diphosphate + Undecaprenyl_diphosphate  (cytoplasm)
   Genes: MAL8P1_22

28. Octaprenyl pyrophosphate synthase, EC 2.5.1.90
   Farnesyl_diphosphate + 5 Isopentenyl_diphosphate → all trans Octaprenyl diphosphate + 5 Diphosphate  (cytoplasm)
   Genes: PFB0130w

29. Acyl-carrier protein synthase, EC 2.7.8.7
   Apoprotein + Coenzyme_A → acyl carrier protein + H + Adenosine 3',5'-bisphosphate  (apicoplast)
   Genes: PFD0980w

30. Hydroxyethylthiazole kinase, EC 2.7.1.50
   4 Methyl 5 2 hydroxyethyl thiazole + ATP → 4 Methyl 5 2 phosphoethyl thiazole + ADP + H  (cytoplasm)
   Genes: PFF1335c or PFL1920c or PF11_0453

31. NAD kinase, EC 2.7.1.23
   ATP + Nicotinamide adenine dinucleotide → ADP + H + Nicotinamide adenine dinucleotide phosphate  (cytoplasm)
   Genes: PFI0650c

32. 4-amino-4-deoxychorismate synthase, EC 2.6.1.85
   chorismate + L_Glutamine → 4 amino 4 deoxychorismate + L_Glutamate  (cytoplasm)
   Genes: PFI1100w

33. 4-aminobenzoate synthase, EC 4.1.3.38
   4 amino 4 deoxychorismate → 4_Aminobenzoate + H + Pyruvate  (cytoplasm)
   Genes: PF14_0557

34. Glutamate-cysteine ligase, EC 6.3.2.2
   ATP + L_Cysteine + L_Glutamate → ADP + gamma L Glutamyl L cysteine + H + Phosphate  (cytoplasm)
   Genes: PFI0925w

35. Glutathione synthase, EC 6.3.2.3
   ATP + gamma L Glutamyl L cysteine + Glycine → ADP + Reduced_glutathione + H + Phosphate  (cytoplasm)
   Genes: PFE0605c

36. Glutathione oxidoreductase, EC 1.8.1.7
   Oxidized_glutathione + H + Nicotinamide adenine dinucleotide phosphate reduced ⇌ 2 Reduced_glutathione + Nicotinamide adenine dinucleotide phosphate  (cytoplasm)
   Genes: PF14_0192

37. Glutamyl-tRNA synthetase, EC 6.1.1, 6.1.1.17, 6.1.1.24
   ATP + L_Glutamate + tRNA_Glu → AMP + L Glutamyl tRNA Glu + Diphosphate  (cytoplasm)
   Genes: MAL13P1_281 or PF13_0257

38. pyridoxal 5'-phosphate synthase, EC 1.4.3.5
   H2O + O2 + Pyridoxamine 5 phosphate → Hydrogen_peroxide + Ammonium + Pyridoxal 5 phosphate  (cytoplasm)
   Genes: PF14_0570

39. Pyridoxal 5-phosphate phosphatase, EC 3.1.3.74
   H2O + Pyridoxal 5 phosphate → Phosphate + Pyridoxal  (cytoplasm)
   Genes: PF07_0059

40. pyridoxal kinase, EC 2.7.1.35
   ATP + Pyridoxal → ADP + H + Pyridoxal 5 phosphate  (cytoplasm)
   Genes: PFF0775w

41. pyridoxal kinase, EC 2.7.1.35
   ATP + Pyridoxamine → ADP + H + Pyridoxamine 5 phosphate  (cytoplasm)
   Genes: PFF0775w

42. Hypothetical enyme, EC 3.1.3.74
   H2O + Pyridoxamine 5 phosphate → Phosphate + Pyridoxamine  (cytoplasm)
   Genes: PF07_0059

43. pyridoxal kinase, EC 2.7.1.35
   ATP + Pyridoxine → ADP + H + Pyridoxine 5 phosphate  (cytoplasm)
   Genes: PFF0775w

44. Pyridoxine 5-phosphate phosphatase, EC 3.1.3.74
   H2O + Pyridoxine 5 phosphate → Phosphate + Pyridoxine  (cytoplasm)
   Genes: PF07_0059

45. Pyridoxine 5'-phosphate oxidase, EC 1.4.3.5
   H2O + O2 + Pyridoxine 5 phosphate → Hydrogen_peroxide + Pyridoxal 5 phosphate  (cytoplasm)
   Genes: PF14_0570